# Biosynthesis of cofactors - Anoxybacillus sp. B2M1 (part 2 of 2)
KEGG pathway anm01240
Organism: Anoxybacillus sp. B2M1 (Prokaryotes > Bacteria > Bacilli > Anoxybacillus)
Genes are placed on KEGG's reference pathway by orthology. The organism may not use every step.

Cobalamin biosynthesis, anaerobic, uroporphyrinogen III => sirohydrochlorin => cobyrinate a,c-diamide (module M00924, partly present):
Step 5: Cobalt-factor III => Cobalt-precorrin 4. S-Adenosyl-L-methionine + Cobalt-factor III + Reduced acceptor <=> S-Adenosyl-L-homocysteine + Cobalt-precorrin 4 + Acceptor (R11580, EC 2.1.1.272). Catalysed by cobalt-factor III methyltransferase: cobJ (GFC28_882).
Step 6: Cobalt-precorrin 4 => Cobalt-precorrin 5A. Cobalt-precorrin 4 + S-Adenosyl-L-methionine <=> Cobalt-precorrin 5A + S-Adenosyl-L-homocysteine (R05810, EC 2.1.1.271). Catalysed by precorrin-4/cobalt-precorrin-4 C11-methyltransferase: cobM (GFC28_875).
Step 7: Cobalt-precorrin 5A => Cobalt-precorrin 5B. Cobalt-precorrin 5A + H2O <=> Cobalt-precorrin 5B + Acetaldehyde (R07772, EC 3.7.1.12). Catalysed by cobalt-precorrin 5A hydrolase: GFC28_874.
Step 8: Cobalt-precorrin 5B => Cobalt-precorrin 6. Cobalt-precorrin 5B + S-Adenosyl-L-methionine <=> Cobalt-precorrin 6 + S-Adenosyl-L-homocysteine (R07773, EC 2.1.1.195). Catalysed by cobalt-precorrin-5B (C1)-methyltransferase: cbiD (GFC28_878).
Step 9: Cobalt-precorrin 6 => Cobalt-dihydro-precorrin 6. Cobalt-precorrin 6 + NADH + H+ <=> Cobalt-dihydro-precorrin 6 + NAD+ (R05812, EC 1.3.1.106). Catalysed by precorrin-6A/cobalt-precorrin-6A reductase: cobK (GFC28_880).
Step 10: Cobalt-dihydro-precorrin 6 => Cobalt-precorrin 7. Cobalt-dihydro-precorrin 6 + S-Adenosyl-L-methionine <=> Cobalt-precorrin 7 + S-Adenosyl-L-homocysteine + CO2 (R07774, EC 2.1.1.196). Catalysed by precorrin-6B C5,15-methyltransferase / cobalt-precorrin-6B C5,C15-methyltransferase: cbiT (GFC28_877).
Step 11: Cobalt-precorrin 7 => Cobalt-precorrin 8. Cobalt-precorrin 7 + S-Adenosyl-L-methionine <=> Cobalt-precorrin 8 + S-Adenosyl-L-homocysteine (R07775, EC 2.1.1.289). Catalysed by precorrin-6B C5,15-methyltransferase / cobalt-precorrin-6B C5,C15-methyltransferase: cbiT.
Step 12: Cobalt-precorrin 8 <=> Cobyrinate (R05814, EC 5.4.99.60). Catalysed by precorrin-8X/cobalt-precorrin-8 methylmutase: GFC28_879.
Step 13: Cobyrinate => Cob(II)yrinate a,c diamide. Cobyrinate + 2 L-Glutamine + 2 ATP + 2 H2O <=> Cob(II)yrinate a,c diamide + 2 L-Glutamate + 2 ADP + 2 Orthophosphate (R05815, EC 6.3.5.11). Catalysed by cobyrinic acid a,c-diamide synthase: cobB (GFC28_873).

Heme biosynthesis, plants and bacteria, glutamate => heme (module M00121, partly present):
Step 1: L-Glutamate => L-Glutamyl-tRNA(Glu). tRNA(Glu) + L-Glutamate + ATP <=> L-Glutamyl-tRNA(Glu) + Diphosphate + AMP (R05578, EC 6.1.1.24). Catalysed by nondiscriminating glutamyl-tRNA synthetase: gltX (GFC28_2570).
Step 2: L-Glutamyl-tRNA(Glu) => (S)-4-Amino-5-oxopentanoate. Reaction R04109 (hemA), as in step 1 of module M00926.
Step 3: (S)-4-Amino-5-oxopentanoate => 5-Aminolevulinate. Reaction R02272 (hemL), as in step 2 of module M00926.
Step 4: 5-Aminolevulinate => Porphobilinogen. Reaction R00036 (GFC28_3503), as in step 3 of module M00926.
Step 5: Porphobilinogen => Hydroxymethylbilane. Reaction R00084 (hemC), as in step 4 of module M00926.
Step 6: Hydroxymethylbilane => Uroporphyrinogen III. Reaction R03165 (GFC28_3502, GFC28_898), as in step 5 of module M00926.
Step 7: Uroporphyrinogen III => Coproporphyrinogen III. Reaction R03197 (hemE), as in step 6 of module M00926.
Step 8: Coproporphyrinogen III => Protoporphyrinogen IX. Coproporphyrinogen III + 2 S-Adenosyl-L-methionine <=> Protoporphyrinogen IX + 2 CO2 + 2 L-Methionine + 2 5'-Deoxyadenosine (R06895, EC 1.3.98.3). Catalysed by oxygen-independent coproporphyrinogen III oxidase: hemZ (GFC28_1916), GFC28_3658.
Step 9: Protoporphyrinogen IX => Protoporphyrin. Protoporphyrinogen IX + 3 Oxygen <=> Protoporphyrin + 3 Hydrogen peroxide (R03222, EC 1.3.3.4). Catalysed by protoporphyrinogen/coproporphyrinogen III oxidase: hemG.
Step 10: Protoporphyrin => Heme. Protoporphyrin + Fe2+ <=> Heme + 2 H+ (R00310, EC 4.98.1.1). Catalysed by protoporphyrin/coproporphyrin ferrochelatase: hemH.

Pimeloyl-ACP biosynthesis, BioC-BioH pathway, malonyl-ACP => pimeloyl-ACP (module M00572, partly present):
Step 1: Malonyl-[acyl-carrier protein] => Malonyl-[acp] methyl ester. Reaction R09543. No gene is listed for this step.
Step 2: Malonyl-[acp] methyl ester => 3-Ketoglutaryl-[acp] methyl ester. Malonyl-[acp] methyl ester + Malonyl-[acyl-carrier protein] <=> 3-Ketoglutaryl-[acp] methyl ester + CO2 + Acyl-carrier protein (R10115, EC 2.3.1.179). Catalysed by 3-oxoacyl-[acyl-carrier-protein] synthase II: fabF (GFC28_1809).
Step 3: 3-Ketoglutaryl-[acp] methyl ester => 3-Hydroxyglutaryl-[acp] methyl ester. 3-Ketoglutaryl-[acp] methyl ester + NADPH + H+ <=> 3-Hydroxyglutaryl-[acp] methyl ester + NADP+ (R10116, EC 1.1.1.100). Catalysed by 3-oxoacyl-[acyl-carrier protein] reductase: GFC28_1166, fabG (GFC28_1267), GFC28_1428, GFC28_3397.
Step 4: 3-Hydroxyglutaryl-[acp] methyl ester => Enoylglutaryl-[acp] methyl ester. 3-Hydroxyglutaryl-[acp] methyl ester <=> Enoylglutaryl-[acp] methyl ester + H2O (R10117, EC 4.2.1.59). Catalysed by 3-hydroxyacyl-[acyl-carrier-protein] dehydratase: fabZ (GFC28_2849).
Step 5: Enoylglutaryl-[acp] methyl ester => Glutaryl-[acp] methyl ester. Enoylglutaryl-[acp] methyl ester + NADPH + H+ <=> Glutaryl-[acp] methyl ester + NADP+ (R10118, EC 1.3.1.10). Catalysed by enoyl-[acyl-carrier protein] reductase I: fabI (GFC28_1781).
Step 6: Glutaryl-[acp] methyl ester => 3-Ketopimeloyl-[acp] methyl ester. Glutaryl-[acp] methyl ester + Malonyl-[acyl-carrier protein] <=> 3-Ketopimeloyl-[acp] methyl ester + CO2 + Acyl-carrier protein (R10119, EC 2.3.1.179). Catalysed by 3-oxoacyl-[acyl-carrier-protein] synthase II: fabF.
Step 7: 3-Ketopimeloyl-[acp] methyl ester => 3-Hydroxypimeloyl-[acp] methyl ester. 3-Ketopimeloyl-[acp] methyl ester + NADPH + H+ <=> 3-Hydroxypimeloyl-[acp] methyl ester + NADP+ (R10120, EC 1.1.1.100). Catalysed by 3-oxoacyl-[acyl-carrier protein] reductase: GFC28_1166, fabG, GFC28_1428, GFC28_3397.
Step 8: 3-Hydroxypimeloyl-[acp] methyl ester => Enoylpimeloyl-[acp] methyl ester. 3-Hydroxypimeloyl-[acp] methyl ester <=> Enoylpimeloyl-[acp] methyl ester + H2O (R10121, EC 4.2.1.59). Catalysed by 3-hydroxyacyl-[acyl-carrier-protein] dehydratase: fabZ.
Step 9: Enoylpimeloyl-[acp] methyl ester => Pimeloyl-[acyl-carrier protein] methyl ester. Enoylpimeloyl-[acp] methyl ester + NADPH + H+ <=> Pimeloyl-[acyl-carrier protein] methyl ester + NADP+ (R10122, EC 1.3.1.10). Catalysed by enoyl-[acyl-carrier protein] reductase I: fabI.
Step 10: Pimeloyl-[acyl-carrier protein] methyl ester => Pimeloyl-[acyl-carrier protein]. Reaction R09725. No gene is listed for this step.

Thiamine biosynthesis, prokaryotes, AIR (+ DXP/glycine) => TMP/TPP (module M00895, partly present):
Step 1: Sulfur-carrier protein => Adenylyl-[sulfur-carrier protein]. Sulfur-carrier protein + ATP <=> Adenylyl-[sulfur-carrier protein] + Diphosphate (R07459, EC 2.7.7.73). Catalysed by sulfur carrier protein ThiS adenylyltransferase: GFC28_1931.
Step 2: Adenylyl-[sulfur-carrier protein] => Thiocarboxy-[sulfur-carrier protein]. [Enzyme]-S-sulfanylcysteine + Adenylyl-[sulfur-carrier protein] + Reduced acceptor <=> AMP + Thiocarboxy-[sulfur-carrier protein] + [Enzyme]-cysteine + Acceptor (R07461, EC 2.8.1.4). Catalysed by tRNA uracil 4-sulfurtransferase: thiI (GFC28_3379).
Step 3: New starting compound: Glycine => Iminoglycine. Glycine + Oxygen <=> Iminoglycine + Hydrogen peroxide (R07463, EC 1.4.3.19). Catalysed by glycine oxidase: thiO (GFC28_1934).
Step 4: 1-Deoxy-D-xylulose 5-phosphate + Iminoglycine + Thiocarboxy-[sulfur-carrier protein] => 2-[(2R,5Z)-2-Carboxy-4-methylthiazol-5(2H)-ylidene]ethyl phosphate. 1-Deoxy-D-xylulose 5-phosphate + Iminoglycine + Thiocarboxy-[sulfur-carrier protein] <=> 2-[(2R,5Z)-2-Carboxy-4-methylthiazol-5(2H)-ylidene]ethyl phosphate + Sulfur-carrier protein + 2 H2O (R10247, EC 2.8.1.10). Catalysed by thiazole synthase: thiG (GFC28_1932).
Step 5: 2-[(2R,5Z)-2-Carboxy-4-methylthiazol-5(2H)-ylidene]ethyl phosphate <=> 2-(2-Carboxy-4-methylthiazol-5-yl)ethyl phosphate (R09977, EC 5.3.99.10). Catalysed by thiazole tautomerase (transcriptional regulator TenI): GFC28_1935.
Step 6: New starting compound: Aminoimidazole ribotide => 4-Amino-2-methyl-5-(phosphooxymethyl)pyrimidine. Aminoimidazole ribotide + S-Adenosyl-L-methionine <=> 4-Amino-2-methyl-5-(phosphooxymethyl)pyrimidine + 5'-Deoxyadenosine + L-Methionine + Formate + CO (R03472, EC 4.1.99.17). Catalysed by phosphomethylpyrimidine synthase: thiC (GFC28_2164).
Step 7: 4-Amino-2-methyl-5-(phosphooxymethyl)pyrimidine => 4-Amino-5-hydroxymethyl-2-methylpyrimidine diphosphate. ATP + 4-Amino-2-methyl-5-(phosphooxymethyl)pyrimidine <=> ADP + 4-Amino-5-hydroxymethyl-2-methylpyrimidine diphosphate (R04509, EC 2.7.4.7). Catalysed by hydroxymethylpyrimidine/phosphomethylpyrimidine kinase: thiD (GFC28_488).
Step 8: 4-Amino-5-hydroxymethyl-2-methylpyrimidine diphosphate + 2-(2-Carboxy-4-methylthiazol-5-yl)ethyl phosphate => Thiamin monophosphate. 4-Amino-5-hydroxymethyl-2-methylpyrimidine diphosphate + 2-(2-Carboxy-4-methylthiazol-5-yl)ethyl phosphate <=> Thiamin monophosphate + Diphosphate + CO2 (R10712, EC 2.5.1.3). Catalysed by thiamine-phosphate pyrophosphorylase: thiE (GFC28_489).
Step 9: Thiamin monophosphate => Thiamin diphosphate. Reaction R00617. No gene is listed for this step.

Cobalamin biosynthesis, aerobic, uroporphyrinogen III => precorrin 2 => cobyrinate a,c-diamide (module M00925, partly present):
Step 1: Uroporphyrinogen III => Precorrin 2. Reaction R03194 (cobA), as in step 6 of module M00846.
Step 2: Precorrin 2 => Precorrin 3A. S-Adenosyl-L-methionine + Precorrin 2 <=> S-Adenosyl-L-homocysteine + Precorrin 3A + H+ (R03948, EC 2.1.1.130). Catalysed by precorrin-2/cobalt-factor-2 C20-methyltransferase: cobI.
Step 3: Precorrin 3A => Precorrin 3B. Reaction R05217. No gene is listed for this step.
Step 4: Precorrin 3B => Precorrin 4. Reaction R05180. No gene is listed for this step.
Step 5: Precorrin 4 => Precorrin 5. S-Adenosyl-L-methionine + Precorrin 4 <=> S-Adenosyl-L-homocysteine + Precorrin 5 (R05181, EC 2.1.1.133). Catalysed by precorrin-4/cobalt-precorrin-4 C11-methyltransferase: cobM.
Step 6: Precorrin 5 => Precorrin 6X. Reaction R05219. No gene is listed for this step.
Step 7: Precorrin 6X => Precorrin 6Y. Precorrin 6Y + NADP+ <=> Precorrin 6X + NADPH + H+ (R05150, EC 1.3.1.54). Catalysed by precorrin-6A/cobalt-precorrin-6A reductase: cobK.
Step 8: Precorrin 6Y => Precorrin 8X. 2 S-Adenosyl-L-methionine + Precorrin 6Y <=> 2 S-Adenosyl-L-homocysteine + Precorrin 8X + CO2 (R05149, EC 2.1.1.132). Catalysed by precorrin-6B C5,15-methyltransferase / cobalt-precorrin-6B C5,C15-methyltransferase: cbiT.
Step 9: Precorrin 8X <=> Hydrogenobyrinate (R05177, EC 5.4.99.61). Catalysed by precorrin-8X/cobalt-precorrin-8 methylmutase: GFC28_879.
Step 10: Hydrogenobyrinate => Hydrogenobyrinate a,c diamide. Hydrogenobyrinate + 2 L-Glutamine + 2 ATP + 2 H2O <=> Hydrogenobyrinate a,c diamide + 2 Orthophosphate + 2 L-Glutamate + 2 ADP (R05224, EC 6.3.5.9). Catalysed by cobyrinic acid a,c-diamide synthase: cobB.
Step 11: Hydrogenobyrinate a,c diamide => Cob(II)yrinate a,c diamide. Reaction R05227. No gene is listed for this step.

De novo pyrimidine biosynthesis, glutamine (+ PRPP) => UMP (module M00051, partly present):
Step 1: L-Glutamine => Carbamoyl phosphate. 2 ATP + L-Glutamine + HCO3- + H2O <=> 2 ADP + Orthophosphate + L-Glutamate + Carbamoyl phosphate (R00575, EC 6.3.5.5). Catalysed by carbamoyl-phosphate synthase large subunit: carB (GFC28_1299), carB (GFC28_1818); carbamoyl-phosphate synthase small subunit: carA (GFC28_1300), carA (GFC28_1819).
Step 2: Carbamoyl phosphate => N-Carbamoyl-L-aspartate. Carbamoyl phosphate + L-Aspartate <=> Orthophosphate + N-Carbamoyl-L-aspartate (R01397, EC 2.1.3.2). Catalysed by aspartate carbamoyltransferase catalytic subunit: pyrB (GFC28_1302).
Step 3: N-Carbamoyl-L-aspartate => (S)-Dihydroorotate. (S)-Dihydroorotate + H2O <=> N-Carbamoyl-L-aspartate (R01993, EC 3.5.2.3). Catalysed by dihydroorotase: pyrC (GFC28_1301).
Step 4: (S)-Dihydroorotate => Orotate. (S)-Dihydroorotate + NAD+ <=> Orotate + H+ + NADH (R01869, EC 1.3.1.14). Catalysed by dihydroorotate dehydrogenase electron transfer subunit: GFC28_1298; dihydroorotate dehydrogenase (NAD+) catalytic subunit: GFC28_1297.
Step 5: Orotate + 5-Phospho-alpha-D-ribose 1-diphosphate => Orotidine 5'-phosphate. Orotidine 5'-phosphate + Diphosphate <=> Orotate + 5-Phospho-alpha-D-ribose 1-diphosphate (R01870, EC 2.4.2.10). Catalysed by orotate phosphoribosyltransferase: pyrE (GFC28_1295).
Step 6: Orotidine 5'-phosphate => UMP. Orotidine 5'-phosphate <=> UMP + CO2 (R00965, EC 4.1.1.23). Catalysed by orotidine-5'-phosphate decarboxylase: pyrF (GFC28_1296).

NAD biosynthesis, tryptophan => quinolinate => NAD (module M00912, partly present):
Step 1: L-Tryptophan => L-Formylkynurenine. L-Tryptophan + Oxygen <=> L-Formylkynurenine (R00678, EC 1.13.11.11). Catalysed by tryptophan 2,3-dioxygenase: kynA (GFC28_980).
Step 2: L-Formylkynurenine => L-Kynurenine. L-Formylkynurenine + H2O <=> Formate + L-Kynurenine (R01959, EC 3.5.1.9). Catalysed by arylformamidase: GFC28_20, kynB (GFC28_981).
Step 3: L-Kynurenine => 3-Hydroxy-L-kynurenine. Reaction R01960. No gene is listed for this step.
Step 4: 3-Hydroxy-L-kynurenine => 3-Hydroxyanthranilate. 3-Hydroxy-L-kynurenine + H2O <=> 3-Hydroxyanthranilate + L-Alanine (R02668, EC 3.7.1.3). Catalysed by kynureninase: kynU (GFC28_982).
Step 5: 3-Hydroxyanthranilate => 2-Amino-3-carboxymuconate semialdehyde. Reaction R02665. No gene is listed for this step.
Step 6: 2-Amino-3-carboxymuconate semialdehyde => Quinolinate. Quinolinate + H2O <=> 2-Amino-3-carboxymuconate semialdehyde (R04293). Non-enzymatic.
Step 7: Quinolinate => Nicotinate D-ribonucleotide. Reaction R03348 (nadC), as in step 3 of module M00115.
Step 8: Nicotinate D-ribonucleotide => Deamino-NAD+. Reaction R03005 (nadD), as in step 4 of module M00115.
Step 9: Deamino-NAD+ => NAD+. Reaction R00189 (nadE), as in step 5 of module M00115.

Further reactions:
* 2-Methoxy-6-all-trans-polyprenyl-1,4-benzoquinol => 5-Methoxy-2-methyl-3-(all-trans-polyprenyl)benzene-1,4-diol. S-Adenosyl-L-methionine + 2-Methoxy-6-all-trans-polyprenyl-1,4-benzoquinol <=> S-Adenosyl-L-homocysteine + 5-Methoxy-2-methyl-3-(all-trans-polyprenyl)benzene-1,4-diol (R09737, EC 2.1.1.201). Catalysed by demethylmenaquinone methyltransferase / 2-methoxy-6-polyprenyl-1,4-benzoquinol methylase: menG.
* D-Fructose 6-phosphate => D-Mannose 6-phosphate. D-Mannose 6-phosphate <=> D-Fructose 6-phosphate (R00772, EC 5.3.1.8). Catalysed by mannose-6-phosphate isomerase: manA (GFC28_2860), manA (GFC28_2870).
* D-Glucose 1-phosphate => UDP-glucose. UTP + D-Glucose 1-phosphate <=> Diphosphate + UDP-glucose (R00289, EC 2.7.7.9). Catalysed by UTP--glucose-1-phosphate uridylyltransferase: galU (GFC28_2237).
* UDP-glucose => UDP-glucuronate. UDP-glucose + H2O + 2 NAD+ <=> UDP-glucuronate + 2 NADH + 2 H+ (R00286, EC 1.1.1.22). Catalysed by UDPglucose 6-dehydrogenase: GFC28_1775, ywqF (GFC28_2904).
* 2-Oxo-3-hydroxy-4-phosphobutanoate <=> O-Phospho-4-hydroxy-L-threonine. O-Phospho-4-hydroxy-L-threonine + 2-Oxoglutarate <=> 2-Oxo-3-hydroxy-4-phosphobutanoate + L-Glutamate (R05085, EC 2.6.1.52). Catalysed by phosphoserine aminotransferase: serC (GFC28_1910).
* Thiamin monophosphate => Thiamine. Thiamin monophosphate + H2O <=> Thiamine + Orthophosphate (R02135, EC 3.1.3.1). Catalysed by alkaline phosphatase: GFC28_255.
* Thiamine => Thiamin diphosphate. ATP + Thiamine <=> AMP + Thiamin diphosphate (R00619, EC 2.7.6.2). Catalysed by thiamine pyrophosphokinase: GFC28_1277.
* Dethiobiotin => Biotin. Dethiobiotin + Sulfur donor + 2 S-Adenosyl-L-methionine + 2 e- + 2 H+ <=> Biotin + 2 L-Methionine + 2 5'-Deoxyadenosine (R01078, EC 2.8.1.6). Catalysed by biotin synthase: bioB (GFC28_574).
* 3-Aminopropanal => beta-Alanine. 3-Aminopropanal + NAD+ + H2O <=> beta-Alanine + NADH + H+ (R00904, EC 1.2.1.3). Catalysed by aldehyde dehydrogenase (NAD+): GFC28_2804, GFC28_419.
* [Lipoyl-carrier protein E2]-N6-octanoyl-L-lysine => Enzyme N6-(dihydrolipoyl)lysine. [Lipoyl-carrier protein E2]-N6-octanoyl-L-lysine + [Fe-S] cluster scaffold protein carrying a [4Fe-4S]2+ cluster + 2 S-Adenosyl-L-methionine + 2 Reduced [2Fe-2S] ferredoxin + 8 H+ <=> Enzyme N6-(dihydrolipoyl)lysine + [Fe-S] cluster scaffold protein + 2 Hydrogen sulfide + 4 Fe2+ + 2 L-Methionine + 2 5'-Deoxyadenosine + 2 Oxidized [2Fe-2S] ferredoxin (R12423, EC 2.8.1.8). Catalysed by lipoyl synthase: lipA.
* D-Ribose 5-phosphate + D-Glyceraldehyde 3-phosphate + L-Glutamine => Pyridoxal phosphate. D-Ribose 5-phosphate + D-Glyceraldehyde 3-phosphate + L-Glutamine <=> Pyridoxal phosphate + L-Glutamate + 3 H2O + Orthophosphate (R10089, EC 4.3.3.6). Catalysed by pyridoxal 5'-phosphate synthase pdxS subunit: GFC28_2674; pyridoxal 5'-phosphate synthase pdxT subunit: pdxT (GFC28_2673).
* 4-Amino-4-deoxychorismate => 4-Aminobenzoate. 4-Amino-4-deoxychorismate <=> 4-Aminobenzoate + Pyruvate (R05553, EC 4.1.3.38). Catalysed by 4-amino-4-deoxychorismate lyase: GFC28_2605.
* Phylloquinone => Phylloquinol. Phylloquinone + NADH + H+ <=> Phylloquinol + NAD+ (R03816, EC 1.6.5.2). Catalysed by NAD(P)H dehydrogenase (quinone): wrbA (GFC28_1987).
* Heme => Heme O. Heme + H2O + trans,trans-Farnesyl diphosphate <=> Heme O + Diphosphate (R07411, EC 2.5.1.141). Catalysed by heme o synthase: cyoE (GFC28_1364).
* Heme O => Heme A. Heme O + H2O + 2 Acceptor <=> Heme A + 2 Reduced acceptor (R07412, EC 1.17.99.9). Catalysed by heme a synthase: ctaA (GFC28_1365).
* GTP => 7,8-Dihydroneopterin 3'-triphosphate. GTP + H2O <=> 7,8-Dihydroneopterin 3'-triphosphate + Formate (R00424, EC 3.5.4.16). Catalysed by GTP cyclohydrolase IA: folE.
* 7,8-Dihydroneopterin 3'-triphosphate => 6-Pyruvoyltetrahydropterin. 7,8-Dihydroneopterin 3'-triphosphate <=> 6-Pyruvoyltetrahydropterin + Triphosphate (R04286, EC 4.2.3.12). Catalysed by 6-pyruvoyltetrahydropterin/6-carboxytetrahydropterin synthase: queD (GFC28_1456).
* 4-Methyl-5-(2-phosphooxyethyl)thiazole + 4-Amino-5-hydroxymethyl-2-methylpyrimidine diphosphate => Thiamin monophosphate. 4-Amino-5-hydroxymethyl-2-methylpyrimidine diphosphate + 4-Methyl-5-(2-phosphooxyethyl)thiazole <=> Diphosphate + Thiamin monophosphate (R03223, EC 2.5.1.3). Catalysed by thiamine-phosphate pyrophosphorylase: thiE.
* Menaquinone => Menaquinol. Menaquinone + H+ + NADH <=> Menaquinol + NAD+ (R02964, EC 1.6.5.2). Catalysed by NAD(P)H dehydrogenase (quinone): wrbA.
* NAD+ => NADP+. ATP + NAD+ <=> ADP + NADP+ (R00104, EC 2.7.1.23). Catalysed by NAD+ kinase: GFC28_1785, GFC28_3382.
* Dihydrofolate <=> Folate. Dihydrofolate + NAD+ <=> Folate + NADH + H+ (R02235, EC 1.5.1.3). Catalysed by dihydrofolate reductase: dfrA.
* Folate => Tetrahydrofolate. Tetrahydrofolate + 2 NAD+ <=> Folate + 2 NADH + 2 H+ (R00937, EC 1.5.1.3). Catalysed by dihydrofolate reductase: dfrA.
* Tetrahydrofolate <=> THF-L-glutamate. ATP + Tetrahydrofolate + L-Glutamate <=> ADP + Orthophosphate + THF-L-glutamate (R00942, EC 6.3.2.17). Catalysed by dihydrofolate synthase / folylpolyglutamate synthase: folC.
* Folate => Tetrahydrofolate. Tetrahydrofolate + 2 NADP+ <=> Folate + 2 NADPH + 2 H+ (R00940, EC 1.5.1.3). Catalysed by dihydrofolate reductase: dfrA.
* Dihydrofolate <=> Folate. Dihydrofolate + NADP+ <=> Folate + NADPH + H+ (R02236, EC 1.5.1.3). Catalysed by dihydrofolate reductase: dfrA.
* UDP-glucuronate <=> UDP-D-galacturonate (R01385, EC 5.1.3.6). Catalysed by UDP-glucuronate 4-epimerase: GFC28_3463.
* Thiamine => 5-(2-Hydroxyethyl)-4-methylthiazole + 4-Amino-5-hydroxymethyl-2-methylpyrimidine. Thiamine + H2O <=> 4-Amino-5-hydroxymethyl-2-methylpyrimidine + 5-(2-Hydroxyethyl)-4-methylthiazole + H+ (R02133, EC 3.5.99.2). Catalysed by thiaminase (transcriptional activator TenA): tenA (GFC28_1939).
* 4-Amino-5-hydroxymethyl-2-methylpyrimidine => 4-Amino-2-methyl-5-(phosphooxymethyl)pyrimidine. ATP + 4-Amino-5-hydroxymethyl-2-methylpyrimidine <=> ADP + 4-Amino-2-methyl-5-(phosphooxymethyl)pyrimidine (R03471, EC 2.7.1.49). Catalysed by hydroxymethylpyrimidine/phosphomethylpyrimidine kinase: thiD.
* 5-(2-Hydroxyethyl)-4-methylthiazole => 4-Methyl-5-(2-phosphooxyethyl)thiazole. ATP + 5-(2-Hydroxyethyl)-4-methylthiazole <=> ADP + 4-Methyl-5-(2-phosphooxyethyl)thiazole (R04448, EC 2.7.1.50). Catalysed by hydroxyethylthiazole kinase: thiM (GFC28_487).
* Enzyme N6-(dihydrolipoyl)lysine <=> Enzyme N6-(lipoyl)lysine. Enzyme N6-(dihydrolipoyl)lysine + NAD+ <=> Enzyme N6-(lipoyl)lysine + NADH + H+ (R07618, EC 1.8.1.4). Catalysed by dihydrolipoyl dehydrogenase: lpdA (GFC28_1387), lpdA (GFC28_1611), lpdA (GFC28_3797), lpdA (GFC28_432).
* Pyridoxal <=> Pyridoxal phosphate. ATP + Pyridoxal <=> ADP + Pyridoxal phosphate (R00174, EC 2.7.1.35). Catalysed by pyridoxine kinase: thiD (GFC28_2448).
* L-Methionine => S-Adenosyl-L-methionine. Orthophosphate + Diphosphate + S-Adenosyl-L-methionine <=> ATP + L-Methionine + H2O (R00177, EC 2.5.1.6). Catalysed by S-adenosylmethionine synthetase: metK (GFC28_3317).
* Nicotinate => Nicotinate D-ribonucleotide. Nicotinate D-ribonucleotide + Diphosphate + ADP + Orthophosphate <=> Nicotinate + 5-Phospho-alpha-D-ribose 1-diphosphate + ATP + H2O + H+ (R01724, EC 6.3.4.21). Catalysed by nicotinate phosphoribosyltransferase: GFC28_3358.
* Cob(I)alamin => Cobamide coenzyme. ATP + Cob(I)alamin <=> Triphosphate + Cobamide coenzyme (R01492, EC 2.5.1.17). Catalysed by cob(I)alamin adenosyltransferase: GFC28_93; cob(I)alamin adenosyltransferase: cobO.
* Pyridoxine <=> Pyridoxine phosphate. ATP + Pyridoxine <=> ADP + Pyridoxine phosphate (R01909, EC 2.7.1.35). Catalysed by pyridoxine kinase: thiD.
* L-Cysteine => [Enzyme]-S-sulfanylcysteine. [Enzyme]-cysteine + L-Cysteine <=> [Enzyme]-S-sulfanylcysteine + L-Alanine (R07460, EC 2.8.1.7). Catalysed by cysteine desulfurase: GFC28_3378, GFC28_3554, GFC28_3589.
* Octanoic acid => [Lipoyl-carrier protein E2]-N6-octanoyl-L-lysine. ATP + Octanoic acid + Lipoyl-carrier protein E2 <=> [Lipoyl-carrier protein E2]-N6-octanoyl-L-lysine + AMP + Diphosphate (R12429, EC 6.3.1.20). Catalysed by lipoate---protein ligase: GFC28_2964.
* 7,8-Dihydrobiopterin => Tetrahydrobiopterin. Tetrahydrobiopterin + NADP+ <=> 7,8-Dihydrobiopterin + NADPH + H+ (R11765, EC 1.5.1.3). Catalysed by dihydrofolate reductase: dfrA.
* THF-polyglutamate <=> THF-polyglutamate. ATP + THF-polyglutamate(n) + L-Glutamate <=> ADP + Orthophosphate + THF-polyglutamate(n+1) (R04241, EC 6.3.2.17). Catalysed by dihydrofolate synthase / folylpolyglutamate synthase: folC.

Modules complete in this genome:
* Riboflavin biosynthesis, plants and bacteria, GTP => riboflavin/FMN/FAD (M00125)
* Tetrahydrofolate biosynthesis, GTP => THF (M00126)
* Adenine ribonucleotide biosynthesis, IMP => ADP,ATP (M00049)
* Pyrimidine ribonucleotide biosynthesis, UMP => UDP/UTP,CDP/CTP (M00052)
* C1-unit interconversion, prokaryotes (M00140)
* NAD biosynthesis, aspartate => quinolinate => NAD (M00115)
* Menaquinone biosynthesis, chorismate (+ polyprenyl-PP) => menaquinol (M00116)
* Pantothenate biosynthesis, valine/L-aspartate => pantothenate (M00119)
* Coenzyme A biosynthesis, pantothenate => CoA (M00120)
* Cobalamin biosynthesis, cobyrinate a,c-diamide => cobalamin (M00122)
* Siroheme biosynthesis, glutamyl-tRNA => siroheme (M00846)
* Lipoic acid biosynthesis, animals and bacteria, octanoyl-ACP => dihydrolipoyl-H => dihydrolipoyl-E2 (M00883)
* Molybdenum cofactor biosynthesis, GTP => molybdenum cofactor (M00880)
* Heme biosynthesis, bacteria, glutamyl-tRNA => coproporphyrin III => heme (M00926)
* Pyridoxal phosphate biosynthesis, R5P + glyceraldehyde-3P + glutamine => pyridoxal-P (M00916)
